Pathway: Sulfur cycle - Solenopsis invicta (red fire ant)
KEGG pathway soc01320
Organism: Solenopsis invicta (red fire ant) (Eukaryotes > Animals > Insects > Hymenoptera)
The steps and any description are KEGG's general ones. This genome's genes are matched to them by orthology.
Class: Pathway map

[Reactions]
- Sulfate => Adenylyl sulfate. ATP + Sulfate <=> Diphosphate + Adenylyl sulfate (R00529, EC 2.7.7.4). Catalysed by 3'-phosphoadenosine 5'-phosphosulfate synthase: 105201099, Papss (105201283).
- Adenylyl sulfate => 3'-Phosphoadenylyl sulfate. ATP + Adenylyl sulfate <=> ADP + 3'-Phosphoadenylyl sulfate (R00509, EC 2.7.1.25). Catalysed by 3'-phosphoadenosine 5'-phosphosulfate synthase: 105201099, Papss.
